One subsystem of Faecimonas_gallistercoris_corn_gapFilled_adapted (ParkinsonLab/Chicken_microbiome), a genome-scale metabolic model of an organism or community that the file does not name: 3 reactions and 11 genes.

1. ATP phosphohydrolase (protein-secreting), EC 7.6.2.2, 3.6.3.44
   H2O + ATP → Phosphate + H+ + ADP  (cytosol)
   Genes: k141_293_145_1221 and (k141_299_15018_16118 or k141_299_12637_13518 or k141_313_49879_48308 or k141_365_1483_41 or k141_367_13025_13753 or k141_371_4475_6013 or k141_388_43226_43933 or k141_403_9318_11294) and k141_313_48300_46486 and k141_401_16431_19205

2. Maltose-ABC transport, EC 3.6.3.18, 3.6.3.19, 3.A.1.1.-
   H2O [cytosol] + ATP [cytosol] + Maltose [extracellular space] → Phosphate [cytosol] + H+ [cytosol] + ADP [cytosol] + Maltose [cytosol]
   Genes: k141_293_145_1221

3. ATP phosphohydrolase (disaccharide-importing), EC 7.5.2.1, 3.6.3.19
   H2O [cytosol] + ATP [cytosol] + Amylotriose [extracellular space] → Phosphate [cytosol] + H+ [cytosol] + ADP [cytosol] + Amylotriose [cytosol]
   Genes: k141_293_145_1221

Genes: k141_293_145_1221, k141_299_15018_16118, k141_299_12637_13518, k141_313_49879_48308, k141_365_1483_41, k141_367_13025_13753, k141_371_4475_6013, k141_388_43226_43933, k141_403_9318_11294, k141_313_48300_46486, k141_401_16431_19205

Subsystem: EXC-STARCH-N27